1382925.3 (emmamglass/PATHGENN): genome-scale metabolic model of Helicobacter pylori oki673
File 1382925.3.sbml in the GitHub repository emmamglass/PATHGENN.

The model has 777 reactions, 868 metabolites and 450 genes. Metabolites by compartment: cytosol 815, extracellular 53.
The model file names no subsystems; reactions are grouped by the subsystem or pathway that their identifiers have in BiGG, VMH, KEGG or MetaCyc, so a group may be only a fragment of its pathway.

Subsystems (reactions, genes):
- Reactions with no subsystem: 79, 60
- Purine metabolism: 55, 40
- Exchange and demand reactions: 54, 0
- Transport: 47, 0
- Pyrimidine metabolism: 41, 33
- Fatty acid biosynthesis: 39, 11
- Lipopolysaccharide biosynthesis: 19, 18
- Phenylalanine, tyrosine and tryptophan biosynthesis: 18, 21
- Ubiquinone and other terpenoid-quinone biosynthesis: 18, 12
- Arginine and proline metabolism: 18, 14
- Cysteine and methionine metabolism: 18, 25
- Glycine, serine and threonine metabolism: 17, 17
- Glycolysis / Gluconeogenesis: 16, 20
- Amino sugar and nucleotide sugar metabolism: 16, 12
- Folate biosynthesis: 16, 14
- Glycerophospholipid metabolism: 15, 10
- Alanine, aspartate and glutamate metabolism: 14, 14
- Porphyrin and chlorophyll metabolism: 14, 15
- Pentose phosphate pathway: 13, 13
- Nicotinate and nicotinamide metabolism: 10, 11
- Lysine biosynthesis: 10, 11
- Terpenoid backbone biosynthesis: 10, 9
- Pantothenate and CoA biosynthesis: 10, 7
- Thiamine metabolism: 10, 9
- Glutathione metabolism: 9, 5
- Riboflavin metabolism: 8, 6
- Fructose and mannose metabolism: 7, 7
- Citrate cycle (TCA cycle): 7, 8
- Valine, leucine and isoleucine biosynthesis: 7, 1
- Valine, leucine and isoleucine degradation: 7, 2
- Pyruvate metabolism: 6, 6
- Phenylalanine metabolism: 6, 6
- Selenocompound metabolism: 6, 13
- Glyoxylate and dicarboxylate metabolism: 6, 11
- Propanoate metabolism: 6, 8
- Peptidoglycan biosynthesis: 6, 8
- Biotin metabolism: 6, 5
- Methane metabolism: 5, 5
- Starch and sucrose metabolism: 4, 3
- Aminobenzoate degradation: 4, 4
- Nitrogen metabolism: 4, 6
- Vitamin B6 metabolism: 4, 4
- Drug metabolism - other enzymes: 4, 4
- One carbon pool by folate: 4, 4
- Sulfur metabolism: 3, 2
- Ether lipid metabolism: 3, 2
- Glycerolipid metabolism: 3, 3
- Taurine and hypotaurine metabolism: 3, 3
- D-Glutamine and D-glutamate metabolism: 3, 3
- Nitrotoluene degradation: 3, 2
- Monoterpenoid biosynthesis: 3, 1
- Drug metabolism - cytochrome P450: 3, 1
- Chloroalkane and chloroalkene degradation: 2, 2
- beta-Alanine metabolism: 2, 3
- molybdenum cofactor biosynthesis: 2, 4
- D-Alanine metabolism: 2, 2
- Streptomycin biosynthesis: 2, 2
- Carbon fixation in photosynthetic organisms: 2, 2
- Phenylpropanoid biosynthesis: 2, 1
- Aminoacyl-tRNA biosynthesis: 2, 3
- Tryptophan metabolism: 2, 3
- Fatty Acid Degradation: 2, 2
- Cyanoamino acid metabolism: 2, 2
- Naphthalene degradation: 2, 1
- archaetidylserine and archaetidylethanolamine biosynthesis: 2, 0
- cyanate degradation: 1, 4
- Kdo transfer to lipid IVA III (Chlamydia): 1, 3
- trehalose degradation I (low osmolarity): 1, 1
- Biosynthesis of unsaturated fatty acids: 1, 2
- superpathway of (Kdo)2-lipid A biosynthesis: 1, 1
- Inositol phosphate metabolism: 1, 1
- Galactose metabolism: 1, 1
- enterobacterial common antigen biosynthesis: 1, 1
- superpathway of seleno-compound metabolism: 1, 1
- Biosynthesis of ansamycins: 1, 1
- Synthesis and degradation of ketone bodies: 1, 3
- Glycosphingolipid biosynthesis - ganglio series: 1, 1
- Fatty acid elongation: 1, 1
- Pentose and glucuronate interconversions: 1, 1
- benzoyl-CoA degradation I (aerobic): 1, 1
- beta-alanine biosynthesis II: 1, 1
- Sphingolipid metabolism: 1, 1
- Steroid hormone biosynthesis: 1, 1
- Benzoate degradation: 1, 1
- Xylene degradation: 1, 1
- base-degraded thiamine salvage: 1, 1
- S-methyl-5'-thioadenosine degradation III: 1, 1
- Styrene degradation: 1, 1
- Limonene and pinene degradation: 1, 1
- Metabolism of xenobiotics by cytochrome P450: 1, 1
- Tyrosine metabolism: 1, 1
- Retinol metabolism: 1, 1
- iron reduction and absorption: 1, 0
- L-methionine biosynthesis IV (archaea): 1, 0
- nitrate reduction I (denitrification): 1, 0
- nitrogen fixation I (ferredoxin): 1, 0
- nitrite-dependent anaerobic methane oxidation: 1, 0
- nitrogen fixation II (flavodoxin): 1, 0
- L-lysine biosynthesis I: 1, 0

Biomass reaction Biomass Reaction: 0.4 Protein biosynthesis + 0.15 RNA transcription + 0.05 DNA replication + 0.05 Lipid + 0.2 Cofactor Pool + 20 H2O + 20 ATP => Biomass + 20 ADP + 20 Phosphate